Path2Models BMID000000140333: Selenocompound metabolism
Organism: Phycisphaera mikurensis (strain NBRC 102666 / KCTC 22515 / FYK2301M01)
7 reactions and 9 genes.
The model assigns no subsystems; reactions are grouped by the KEGG pathway of their KEGG reaction, so a group may be only a fragment of its pathway. Arrows are two-way because the pipeline did not curate directions.

reaction | equation | compartment | EC | gene rule | PMID
Hydrogen selenide:NADP+ oxidoreductase | 2 H(+) + 3 H2O + 3 NADP(+) + hydrogen selenide ⇌ 5 H(+) + selenous acid + 3 NADPH | intracellular | 1.8.1.2, 1.8.1.9 | PSMK_01150 or PSMK_27430 or PSMK_31610 | -
L-selenocysteine selenide-lyase (L-alanine-forming) | H(+) + L-alanine zwitterion + an oxidized electron acceptor + hydrogen selenide ⇌ AH2 + L-selenocysteine zwitterion | intracellular | 4.4.1.16 | PSMK_31120 | -
ATP:selenate adenylyltransferase | 2 H(+) + selenic acid + ATP ⇌ 2 H(+) + diphosphate(3-) + adenosine 5'-phosphoselenate | intracellular | 2.7.7.4 | PSMK_24350 or PSMK_24360 | -
Selenomethionine:tRNAMet ligase (AMP-forming) | diphosphate(3-) + AMP + Sem-tRNA(Met) ⇌ L-selenomethionine + ATP + tRNA(Met) | intracellular | 6.1.1.10 | PSMK_15220 | -
5-methyltetrahydropteroyltri-L-glutamate:L-selenohomocysteine Se-methyltransferase | 5 H(+) + L-selenomethionine + tetrahydropteroyltri-L-glutamate(4-) ⇌ 5 H(+) + selenohomocysteine + 5-methyltetrahydropteroyltri-L-glutamate(4-) | intracellular | 2.1.1.13, 2.1.1.14 | PSMK_14570 or PSMK_14580 | -
Se-methyl-L-selenocysteine methaneselenol-lyase (deaminating; pyruvate-forming) | H2O + Se-methyl-L-selenocysteine zwitterion ⇌ NH4(+) + pyruvate + methylselenol | intracellular | 4.4.1.16 | PSMK_31120 | -
methaneselenol:NADP+ oxidoreductase | 2 H2O + 2 NADP(+) + methylselenol ⇌ 2 H(+) + Methylselenic acid + 2 NADPH | intracellular | 1.8.1.9 | PSMK_01150 or PSMK_27430 or PSMK_31610 | -